Riboflavin metabolism in Listeria monocytogenes serotype 1/2a str. 95-0093
Subsystem of 1196177.3 (emmamglass/PATHGENN), a genome-scale metabolic model of Listeria monocytogenes serotype 1/2a str. 95-0093. It holds 5 reactions and 18 genes.
The model file names no subsystems; reactions are grouped by the subsystem or pathway that their identifiers have in BiGG, VMH, KEGG or MetaCyc, so a group may be only a fragment of its pathway.
The model names genes by KEGG entries, such as bgy:BGLY_4233. These are probably homologs, not this organism's own genes.

1. 5-amino-6-(5-phosphoribitylamino)uracil phosphatase (rxn31834_c), EC 3.1.3.-, 3.1.3.104
   5-Amino-6--5-phosphoribitylaminouracil + H2O -> 4--1-D-Ribitylamino-5-aminouracil + Phosphate  (cytosol)
   Genes: bgy:BGLY_4233 or sxl:SXYLSMQ121_1801 or vhl:BME96_13595 or bthv:CQJ30_07105 or sarl:SAP2_04010 or nge:Natgr_0733 or erm:EYR00_04730 or lwi:UE46_13410 or scoh:BZ166_00935 or bht:DIC78_04025 or grc:GI584_04665 or bacq:DOE78_13135 or lmn:LM5578_2465 or bse:Bsel_1521

2. GTP 7,8-8,9-dihydrolase (diphosphate-forming) (rxn32287_c), EC 3.5.4.25
   3 H2O + GTP -> 2,5-Diamino-6-(5'-phosphoribosylamino)-4-pyrimidineone + PPi + Formate + 3 H+  (cytosol)
   Genes: arn:CGK93_10245

3. Fmn Hydrolase (rxn38689_c), EC 3.1.3.-, 3.1.3.102, 3.1.3.2
   FMN + H2O -> Riboflavin + Phosphate + H+  (cytosol)
   Genes: sarl:SAP2_04010 or nge:Natgr_0733 or erm:EYR00_04730

4. ATP:riboflavin 5'-phosphotransferase (rxn32424_c), EC 2.7.1.26
   ATP + Riboflavin <-> ADP + FMN  (cytosol)
   Genes: sbr:SY1_23010 or lmn:LM5578_1468 or hmn:HM131_20330

5. ATP:FMN adenylyltransferase (rxn33129_c), EC 2.7.7.2
   ATP + FMN -> PPi + FAD  (cytosol)
   Genes: sbr:SY1_23010 or lmn:LM5578_1468 or hmn:HM131_20330